One subsystem of Listeria_monocytogenes_SLCC_2378 (opencobra/cobratoolbox), a genome-scale metabolic model of Listeria monocytogenes: 164 reactions and 19 genes.

reaction | equation | compartment | EC | gene rule | PMID
14-methyl-hexa-decanoyl-ACP[acyl-carrier-protein] transferase | CoA + 14-methyl-hexa-decanoyl-ACP ⇌ acyl carrier protein + fa12coa,Anteiso-C17:0 CoA Anteisoheptadecanoyl-CoA | cytosol | - | 879088.6.peg.1833 | -
2-methylbutanoyl-CoA[acyl-carrier-protein] transferase | 2-methylbutanoyl-CoA(4-) + acyl carrier protein ⇌ CoA + 2-methylbutanoyl-ACP,2-methylbutyryl-ACP | cytosol | - | 879088.6.peg.1833 | -
12-methyl-tetra-decanoyl-ACP[acyl-carrier-protein] transferase | CoA + 12-methyl-tetra-decanoyl-ACP ⇌ acyl carrier protein + fa4coa,Anteiso-C15:0 CoA Anteisopentadecanoyl-CoA | cytosol | - | 879088.6.peg.1833 | -
2-methylpropionyl-CoA[acyl-carrier-protein] transferase | acyl carrier protein + isobutyryl-CoA(4-) ⇌ CoA + 2-methylpropionyl-ACP,isobutyryl-ACP | cytosol | - | 879088.6.peg.1833 | -
14-methyl-pentadecanoyl-ACP[acyl-carrier-protein] transferase | CoA + 14-methyl-pentadecanoyl-ACP ⇌ acyl carrier protein + fa6coa,Iso-C16:0 CoA Isohexadecanoyl-CoA | cytosol | - | 879088.6.peg.1833 | -
15-methyl-hexa-decanoyl-ACP[acyl-carrier-protein] transferase | CoA + 15-methyl-hexa-decanoyl-ACP ⇌ acyl carrier protein + fa11coa, Iso-C17:0 CoA Isoheptadecanoyl-CoA | cytosol | - | 879088.6.peg.1833 | -
13-methyl-tetra-decanoyl-ACP[acyl-carrier-protein] transferase | CoA + 13-methyl-tetra-decanoyl-ACP ⇌ acyl carrier protein + fa3coa,Iso-C15:0 CoA Isopentadecanoyl-CoA | cytosol | - | 879088.6.peg.1833 | -
12-methyl-tridecanoyl-ACP[acyl-carrier-protein] transferase | CoA + 12-methyl-tridecanoyl-ACP ⇌ acyl carrier protein + fa1coa,Iso-C14:0 CoA Isotetradecanoyl-CoA | cytosol | - | 879088.6.peg.1833 | -
3-methylbutanoyl-CoA[acyl-carrier-protein] transferase | acyl carrier protein + Isovaleryl-CoA ⇌ CoA + 3-methylbutanoyl-ACP,isovaleryl-ACP | cytosol | - | 879088.6.peg.1833 | -
hexadecanoyl-ACP[acyl-carrier-protein] transferase | CoA + Palmitoyl-ACP (n-C16:0ACP) ⇌ acyl carrier protein + Palmitoyl-CoA (n-C16:0CoA) | cytosol | - | 879088.6.peg.1833 | -
stearyl-ACP[acyl-carrier-protein] transferase | CoA + Octadecanoyl-ACP (n-C18:0ACP) ⇌ acyl carrier protein + Stearoyl-CoA (n-C18:0CoA) | cytosol | - | 879088.6.peg.1833 | -
tetradecanoyl-ACP[acyl-carrier-protein] transferase | CoA + Myristoyl-ACP (n-C14:0ACP) ⇌ acyl carrier protein + Tetradecanoyl-CoA (n-C14:0CoA) | cytosol | - | 879088.6.peg.1833 | -
myristoyl-1-acylglycerol-3-phosphate O-acyltransferase | Tetradecanoyl-CoA (n-C14:0CoA) + 1-tetradecanoyl-sn-glycerol 3-phosphate → CoA + 1,2-ditetradecanoyl-sn-glycerol 3-phosphate | cytosol | - | 879088.6.peg.1668 | -
CDP-diacylglycerol synthetase (n-C14:0) | H+ + 1,2-ditetradecanoyl-sn-glycerol 3-phosphate + CTP → Diphosphate + CDP-1,2-ditetradecanoylglycerol | cytosol | 2.7.7.41 | 879088.6.peg.1336 | -
Phosphatidylglycerol synthase (n-C14:0) | CDP-1,2-ditetradecanoylglycerol + Glycerol 3-phosphate → H+ + CMP + Phosphatidylglycerophosphate (ditetradecanoyl, n-C14:0) | cytosol | - | 879088.6.peg.1417 | -
Phosphatidylserine syntase (n-C14:0) | CDP-1,2-ditetradecanoylglycerol + L-serine → H+ + CMP + phosphatidylserine (ditetradecanoyl, n-C14:0) | cytosol | - | - | -
Phosphatidylserine decarboxylase (n-C14:0) | H+ + phosphatidylserine (ditetradecanoyl, n-C14:0) → CO2 + phosphatidylethanolamine (ditetradecanoyl, n-C14:0) | cytosol | - | - | -
stearoyl-1-acylglycerol-3-phosphate O-acyltransferase | Stearoyl-CoA (n-C18:0CoA) + 1-octadecanoyl-sn-glycerol 3-phosphate → CoA + 1,2-dioctadecanoyl-sn-glycerol 3-phosphate | cytosol | - | 879088.6.peg.1668 | -
CDP-diacylglycerol synthetase (n-C18:0) | H+ + 1,2-dioctadecanoyl-sn-glycerol 3-phosphate + CTP → Diphosphate + CDP-1,2-dioctadecanoylglycerol | cytosol | 2.7.7.41 | 879088.6.peg.1336 | -
Phosphatidylglycerol synthase (n-C18:0) | CDP-1,2-dioctadecanoylglycerol + Glycerol 3-phosphate → H+ + CMP + Phosphatidylglycerophosphate (dioctadecanoyl, n-C18:0) | cytosol | 2.7.8.5 | 879088.6.peg.1417 | -
phosphatidylglycerol phosphate phosphatase (n-C18:0) | H2O + Phosphatidylglycerophosphate (dioctadecanoyl, n-C18:0) → phosphate + Phosphatidylglycerol (dioctadecanoyl, n-C18:0) | cytosol | 3.1.3.27 | - | -
stearoyl-cardiolipin synthase | 2 Phosphatidylglycerol (dioctadecanoyl, n-C18:0) ⇌ Glycerol + cardiolipin (tetraoctadecanoyl, n-C18:0) | cytosol | - | 879088.6.peg.8 or 879088.6.peg.2511 | -
myristoyl-cardiolipin synthase | 2 Phosphatidylglycerol (ditetradecanoyl, n-C14:0) ⇌ Glycerol + cardiolipin (tetratetradecanoyl, n-C14:0) | cytosol | - | 879088.6.peg.8 or 879088.6.peg.2511 | -
palmitoyl-cardiolipin synthase | 2 Phosphatidylglycerol (dihexadecanoyl, n-C16:0) ⇌ Glycerol + cardiolipin (tetrahexadecanoyl, n-C16:0) | cytosol | - | 879088.6.peg.8 or 879088.6.peg.2511 | -
anteisopentadecanoyl-cardiolipin synthase | 2 Phosphatidylglycerol (12-methyl-tetradecanoyl, anteiso-C15) ⇌ Glycerol + cardiolipin (12-methyl-tetradecanoyl, anteiso-C15) | cytosol | - | 879088.6.peg.8 or 879088.6.peg.2511 | -
anteisoheptadecanoyl-cardiolipin synthase | 2 Phosphatidylglycerol (14-methyl-hexadecanoyl, anteiso-C17) ⇌ Glycerol + cardiolipin (14-methyl-hexadecanoyl, anteiso-C17) | cytosol | - | 879088.6.peg.8 or 879088.6.peg.2511 | -
isotetradecanoyl-cardiolipin synthase | 2 Phosphatidylglycerol (12-methyltridecanoyl, iso-C14) ⇌ Glycerol + cardiolipin (12-methyl-tridecanoyl, iso-C14) | cytosol | - | 879088.6.peg.8 or 879088.6.peg.2511 | -
isopentadecanoyl-cardiolipin synthase | 2 Phosphatidylglycerol (13-methyltetradecanoyl, iso-C15) ⇌ Glycerol + cardiolipin (13-methyl-tetradecanoyl, iso-C15) | cytosol | - | 879088.6.peg.8 or 879088.6.peg.2511 | -
isohexadecanoyl-cardiolipin synthase | 2 Phosphatidylglycerol (14-methylpentadecanoyl, iso-C16) ⇌ Glycerol + cardiolipin (14-methyl-pentadecanoyl, iso-C16) | cytosol | - | 879088.6.peg.8 or 879088.6.peg.2511 | -
isoheptadecanoyl-cardiolipin synthase | 2 Phosphatidylglycerol (15-methyl-hexadecanoyl, iso-C17) ⇌ Glycerol + cardiolipin (15-methyl-hexadecanoyl, iso-C17) | cytosol | - | 879088.6.peg.8 or 879088.6.peg.2511 | -
Glycerol dehydrogenase | NAD+ + Glycerol → H+ + NADH + glycerone | cytosol | 1.1.1.6 | 879088.6.peg.1760 | -
glycerol kinase | ATP + Glycerol → H+ + ADP + Glycerol 3-phosphate | cytosol | 2.7.1.30 | 879088.6.peg.1560 | -
glycerol-3-phosphate acyltransferase (C12:0) | Dodecanoyl-ACP (n-C12:0ACP) + Glycerol 3-phosphate → acyl carrier protein + 1-acyl-sn-glycerol 3-phosphate(2-) | cytosol | 2.3.1.15 | 879088.6.peg.1304 and (879088.6.peg.1834 or 879088.6.peg.1835) | -
1-tetradecanoyl-sn-glycerol 3-phosphate O-acyltransferase (n-C12:0) | Dodecanoyl-ACP (n-C12:0ACP) + 1-acyl-sn-glycerol 3-phosphate(2-) → acyl carrier protein + 1,2-didodecanoyl-sn-glycerol 3-phosphate | cytosol | 2.3.1.51 | 879088.6.peg.1668 | -
CDP-diacylglycerol synthetase (n-C12:0) | H+ + CTP + 1,2-didodecanoyl-sn-glycerol 3-phosphate → Diphosphate + CDP-1,2-didodecanoylglycerol | cytosol | 2.7.7.41 | 879088.6.peg.1336 | -
Phosphatidylglycerol synthase (n-C12:0) | CDP-1,2-didodecanoylglycerol + Glycerol 3-phosphate → H+ + CMP + Phosphatidylglycerophosphate (didodecanoyl, n-C12:0) | cytosol | 2.7.8.5 | 879088.6.peg.1417 | -
Phosphatidylserine syntase (n-C12:0) | CDP-1,2-didodecanoylglycerol + L-serine → H+ + CMP + phosphatidylserine (didodecanoyl, n-C12:0) | cytosol | 2.7.8.8 | - | -
Phosphatidylserine decarboxylase (n-C12:0) | H+ + phosphatidylserine (didodecanoyl, n-C12:0) → CO2 + phosphatidylethanolamine (didodecanoyl, n-C12:0) | cytosol | 4.1.1.65 | - | -
Lysophospholipase L1 (2-acylglycerophosphotidate, n-C12:0) | H2O + 1-acyl-sn-glycerol 3-phosphate(2-) → H+ + laurate + Glycerol 3-phosphate | cytosol | - | 879088.6.peg.1278 | -
glycerol-3-phosphate acyltransferase (C14:0) | Myristoyl-ACP (n-C14:0ACP) + Glycerol 3-phosphate → acyl carrier protein + 1-tetradecanoyl-sn-glycerol 3-phosphate | cytosol | 2.3.1.15 | 879088.6.peg.1304 and (879088.6.peg.1834 or 879088.6.peg.1835) | -
1-tetradecanoyl-sn-glycerol 3-phosphate O-acyltransferase (n-C14:0) | Myristoyl-ACP (n-C14:0ACP) + 1-tetradecanoyl-sn-glycerol 3-phosphate → acyl carrier protein + 1,2-ditetradecanoyl-sn-glycerol 3-phosphate | cytosol | 2.3.1.51 | 879088.6.peg.1668 | -
Lysophospholipase L1 (2-acylglycerophosphotidate, n-C14:0) | H2O + 1-tetradecanoyl-sn-glycerol 3-phosphate → H+ + tetradecanoate (n-C14:0) + Glycerol 3-phosphate | cytosol | - | 879088.6.peg.1278 | -
glycerol-3-phosphate acyltransferase (C14:1) | cis-tetradec-7-enoyl-[acyl-carrier protein] (n-C14:1) + Glycerol 3-phosphate → acyl carrier protein + 1-tetradec-7-enoyl-sn-glycerol 3-phosphate | cytosol | 2.3.1.15 | 879088.6.peg.1304 and (879088.6.peg.1834 or 879088.6.peg.1835) | -
1-tetradec-7-enoyl-sn-glycerol 3-phosphate O-acyltransferase (n-C14:1) | 1-tetradec-7-enoyl-sn-glycerol 3-phosphate + cis-tetradec-7-enoyl-[acyl-carrier protein] (n-C14:1) → acyl carrier protein + 1,2-ditetradec-7-enoyl-sn-glycerol 3-phosphate | cytosol | 2.3.1.51 | 879088.6.peg.1668 | -
CDP-diacylglycerol synthetase (n-C14:1) | H+ + CTP + 1,2-ditetradec-7-enoyl-sn-glycerol 3-phosphate → Diphosphate + CDP-1,2-ditetradec-7-enoylglycerol | cytosol | 2.7.7.41 | 879088.6.peg.1336 | -
Phosphatidylglycerol synthase (n-C14:1) | CDP-1,2-ditetradec-7-enoylglycerol + Glycerol 3-phosphate → H+ + CMP + Phosphatidylglycerophosphate (ditetradec-7-enoyl, n-C14:1) | cytosol | - | 879088.6.peg.1417 | -
Lysophospholipase L1 (2-acylglycerophosphotidate, n-C14:1) | H2O + 1-tetradec-7-enoyl-sn-glycerol 3-phosphate → H+ + Glycerol 3-phosphate + tetradecenoate (n-C14:1) | cytosol | - | 879088.6.peg.1278 | -
glycerol-3-phosphate acyltransferase (C16:0) | Palmitoyl-ACP (n-C16:0ACP) + Glycerol 3-phosphate → acyl carrier protein + 1-hexadecanoyl-sn-glycerol 3-phosphate | cytosol | 2.3.1.15 | 879088.6.peg.1304 and (879088.6.peg.1834 or 879088.6.peg.1835) | -
palmitoyl-1-acylglycerol-3-phosphate O-acyltransferase | Palmitoyl-CoA (n-C16:0CoA) + 1-hexadecanoyl-sn-glycerol 3-phosphate → CoA + 1,2-dihexadecanoyl-sn-glycerol 3-phosphate | cytosol | - | 879088.6.peg.1668 | -
CDP-diacylglycerol synthetase (n-C16:0) | H+ + 1,2-dihexadecanoyl-sn-glycerol 3-phosphate + CTP → Diphosphate + CDP-1,2-dihexadecanoylglycerol | cytosol | 2.7.7.41 | 879088.6.peg.1336 | -
Phosphatidylglycerol synthase (n-C16:0) | CDP-1,2-dihexadecanoylglycerol + Glycerol 3-phosphate → H+ + CMP + Phosphatidylglycerophosphate (dihexadecanoyl, n-C16:0) | cytosol | 2.7.8.5 | 879088.6.peg.1417 | -
Phosphatidylserine syntase (n-C16:0) | CDP-1,2-dihexadecanoylglycerol + L-serine → H+ + CMP + phosphatidylserine (dihexadecanoyl, n-C16:0) | cytosol | 2.7.8.8 | - | -
Phosphatidylserine decarboxylase (n-C16:0) | H+ + phosphatidylserine (dihexadecanoyl, n-C16:0) → CO2 + phosphatidylethanolamine (dihexadecanoyl, n-C16:0) | cytosol | 4.1.1.65 | - | -
1-hexadecanoyl-sn-glycerol 3-phosphate O-acyltransferase (n-C16:0) | Palmitoyl-ACP (n-C16:0ACP) + 1-hexadecanoyl-sn-glycerol 3-phosphate → acyl carrier protein + 1,2-dihexadecanoyl-sn-glycerol 3-phosphate | cytosol | 2.3.1.51 | 879088.6.peg.1668 | -
Lysophospholipase L1 (2-acylglycerophosphotidate, n-C16:0) | H2O + 1-hexadecanoyl-sn-glycerol 3-phosphate → H+ + Hexadecanoate (n-C16:0) + Glycerol 3-phosphate | cytosol | - | 879088.6.peg.1278 | -
glycerol-3-phosphate acyltransferase (C16:1) | cis-hexadec-9-enoyl-[acyl-carrier protein] (n-C16:1) + Glycerol 3-phosphate → acyl carrier protein + 1-hexadec-9-enoyl-sn-glycerol 3-phosphate | cytosol | 2.3.1.15 | 879088.6.peg.1304 and (879088.6.peg.1834 or 879088.6.peg.1835) | -
1-hexadec-7-enoyl-sn-glycerol 3-phosphate O-acyltransferase (n-C16:1) | 1-hexadec-9-enoyl-sn-glycerol 3-phosphate + cis-hexadec-9-enoyl-[acyl-carrier protein] (n-C16:1) → acyl carrier protein + 1,2-dihexadec-9-enoyl-sn-glycerol 3-phosphate | cytosol | 2.3.1.51 | 879088.6.peg.1668 | -
CDP-diacylglycerol synthetase (n-C16:1) | H+ + CTP + 1,2-dihexadec-9-enoyl-sn-glycerol 3-phosphate → Diphosphate + CDP-1,2-dihexadec-9-enoylglycerol | cytosol | 2.7.7.41 | 879088.6.peg.1336 | -
Phosphatidylglycerol synthase (n-C16:1) | CDP-1,2-dihexadec-9-enoylglycerol + Glycerol 3-phosphate → H+ + CMP + Phosphatidylglycerophosphate (dihexadec-9-enoyl, n-C16:1) | cytosol | 2.7.8.5 | 879088.6.peg.1417 | -
Lysophospholipase L1 (2-acylglycerophosphotidate, n-C16:1) | H2O + 1-hexadec-9-enoyl-sn-glycerol 3-phosphate → H+ + Hexadecenoate (n-C16:1) + Glycerol 3-phosphate | cytosol | - | 879088.6.peg.1278 | -
glycerol-3-phosphate acyltransferase (C18:0) | Octadecanoyl-ACP (n-C18:0ACP) + Glycerol 3-phosphate → acyl carrier protein + 1-octadecanoyl-sn-glycerol 3-phosphate | cytosol | 2.3.1.15 | 879088.6.peg.1304 and (879088.6.peg.1834 or 879088.6.peg.1835) | -
1-octadecanoyl-sn-glycerol 3-phosphate O-acyltransferase (n-C18:0) | 1-octadecanoyl-sn-glycerol 3-phosphate + Octadecanoyl-ACP (n-C18:0ACP) → acyl carrier protein + 1,2-dioctadecanoyl-sn-glycerol 3-phosphate | cytosol | 2.3.1.51 | 879088.6.peg.1668 | -
Phosphatidate phosphatase (n-C18:0) | H2O + 1,2-dioctadecanoyl-sn-glycerol 3-phosphate → 1,2-Diacyl-sn-glycerol (dioctadecanoyl, n-C18:0) + phosphate | cytosol | - | - | -
diacylglycerol kinase (n-C18:0) | 1,2-Diacyl-sn-glycerol (dioctadecanoyl, n-C18:0) + ATP → H+ + ADP + 1,2-dioctadecanoyl-sn-glycerol 3-phosphate | cytosol | - | 879088.6.peg.1485 | -
Lysophospholipase L1 (2-acylglycerophosphotidate, n-C18:0) | H2O + 1-octadecanoyl-sn-glycerol 3-phosphate → H+ + octadecanoate (n-C18:0) + Glycerol 3-phosphate | cytosol | - | 879088.6.peg.1278 | -
glycerol-3-phosphate acyltransferase (C18:1) | cis-octadec-11-enoyl-[acyl-carrier protein] (n-C18:1) + Glycerol 3-phosphate → acyl carrier protein + 1-octadec-11-enoyl-sn-glycerol 3-phosphate | cytosol | 2.3.1.15 | 879088.6.peg.1304 and (879088.6.peg.1834 or 879088.6.peg.1835) | -
1-octadec-7-enoyl-sn-glycerol 3-phosphate O-acyltransferase (n-C18:1) | 1-octadec-11-enoyl-sn-glycerol 3-phosphate + cis-octadec-11-enoyl-[acyl-carrier protein] (n-C18:1) → acyl carrier protein + 1,2-dioctadec-11-enoyl-sn-glycerol 3-phosphate | cytosol | 2.3.1.51 | 879088.6.peg.1668 | -
CDP-diacylglycerol synthetase (n-C18:1) | H+ + CTP + 1,2-dioctadec-11-enoyl-sn-glycerol 3-phosphate → Diphosphate + CDP-1,2-dioctadec-11-enoylglycerol | cytosol | 2.7.7.41 | 879088.6.peg.1336 | -
Phosphatidylglycerol synthase (n-C18:1) | CDP-1,2-dioctadec-11-enoylglycerol + Glycerol 3-phosphate → H+ + CMP + Phosphatidylglycerophosphate (dioctadec-11-enoyl, n-C18:1) | cytosol | 2.7.8.5 | 879088.6.peg.1417 | -
Lysophospholipase L1 (2-acylglycerophosphotidate, n-C18:1) | H2O + 1-octadec-11-enoyl-sn-glycerol 3-phosphate → H+ + octadecenoate (n-C18:1) + Glycerol 3-phosphate | cytosol | - | 879088.6.peg.1278 | -
anteisopentadecanoyl-glycerol-3-phosphate O-acyltransferase | H+ + fa4coa,Anteiso-C15:0 CoA Anteisopentadecanoyl-CoA + Glycerol 3-phosphate → CoA + 1-anteisopentadecanoyl-sn-glycerol 3-phosphate (12-methyl-tetradecanoyl, anteiso-C15) | cytosol | - | 879088.6.peg.1304 and (879088.6.peg.1834 or 879088.6.peg.1835) | -
anteisopentadecanoyl-1-acylglycerol-3-phosphate O-acyltransferase | 1-anteisopentadecanoyl-sn-glycerol 3-phosphate (12-methyl-tetradecanoyl, anteiso-C15) + fa4coa,Anteiso-C15:0 CoA Anteisopentadecanoyl-CoA → H+ + CoA + 1,2-dianteisopentadecanoyl-sn-glycerol 3-phosphate (12-methyl-tetradecanoyl, anteiso-C15) | cytosol | - | 879088.6.peg.1668 | -
anteisopentadecanoyl-phosphatidate cytidylyltransferase | H+ + 1,2-dianteisopentadecanoyl-sn-glycerol 3-phosphate (12-methyl-tetradecanoyl, anteiso-C15) + CTP → Diphosphate + CDP-1,2-dianteisopentadecanoylglycerol (12-methyl-tetradecanoyl, anteiso-C15) | cytosol | - | 879088.6.peg.1336 | -
anteisopentadecanoyl-CDPdiacylglycerolsn-glycerol-3-phosphate 3-phosphatidyltransferase | CDP-1,2-dianteisopentadecanoylglycerol (12-methyl-tetradecanoyl, anteiso-C15) + Glycerol 3-phosphate → H+ + CMP + Phosphatidylglycerophosphate (12-methyl-tetradecanoyl, anteiso-C15) | cytosol | - | 879088.6.peg.1417 | -
anteisoheptadecanoyl-glycerol-3-phosphate O-acyltransferase | fa12coa,Anteiso-C17:0 CoA Anteisoheptadecanoyl-CoA + Glycerol 3-phosphate → CoA + 1-anteisoheptadecanoyl-sn-glycerol 3-phosphate (14-methyl-hexadecanoyl, anteiso-C17) | cytosol | - | 879088.6.peg.1304 and (879088.6.peg.1834 or 879088.6.peg.1835) | -
anteisoheptadecanoyl-1-acylglycerol-3-phosphate O-acyltransferase | 1-anteisoheptadecanoyl-sn-glycerol 3-phosphate (14-methyl-hexadecanoyl, anteiso-C17) + fa12coa,Anteiso-C17:0 CoA Anteisoheptadecanoyl-CoA → CoA + 1,2-dianteisoheptadecanoyl-sn-glycerol 3-phosphate (14-methyl-hexadecanoyl, anteiso-C17) | cytosol | - | 879088.6.peg.1668 | -
anteisoheptadecanoyl-phosphatidate cytidylyltransferase | H+ + 1,2-dianteisoheptadecanoyl-sn-glycerol 3-phosphate (14-methyl-hexadecanoyl, anteiso-C17) + CTP → Diphosphate + CDP-1,2-dianteisoheptadecanoylglycerol (14-methyl-hexadecanoyl, anteiso-C17) | cytosol | - | 879088.6.peg.1336 | -
anteisoheptadecanoyl-CDPdiacylglycerolsn-glycerol-3-phosphate 3-phosphatidyltransferase | CDP-1,2-dianteisoheptadecanoylglycerol (14-methyl-hexadecanoyl, anteiso-C17) + Glycerol 3-phosphate → H+ + CMP + Phosphatidylglycerophosphate (14-methyl-hexadecanoyl, anteiso-C17) | cytosol | - | 879088.6.peg.1417 | -
anteisoheptadecanoyl-Phosphatidylglycerophosphate phosphohydrolase | H2O + Phosphatidylglycerophosphate (14-methyl-hexadecanoyl, anteiso-C17) → phosphate + Phosphatidylglycerol (14-methyl-hexadecanoyl, anteiso-C17) | cytosol | - | - | -
anteisoheptadecanoyl-CDPdiacylglycerol-serine O-phosphatidyltransferase | CDP-1,2-dianteisoheptadecanoylglycerol (14-methyl-hexadecanoyl, anteiso-C17) + L-serine → H+ + CMP + Phosphatidylserine (14-methyl-hexadecanoyl, anteiso-C17) | cytosol | - | - | -
anteisoheptadecanoyl-phosphatidylserine decarboxylase | H+ + Phosphatidylserine (14-methyl-hexadecanoyl, anteiso-C17) → CO2 + Phosphatidylethanolamine (14-methyl-hexadecanoyl, anteiso-C17) | cytosol | - | - | -
anteisoheptadecanoyl-phosphatidic acid phosphatase | H2O + 1,2-dianteisoheptadecanoyl-sn-glycerol 3-phosphate (14-methyl-hexadecanoyl, anteiso-C17) → phosphate + 1,2-Dianteisoheptadecanoyl-sn-glycerol | cytosol | - | - | -
anteisoheptadecanoyl-UDP-glucosyltransferase (monoglucosyl) | UDPglucose + 1,2-Dianteisoheptadecanoyl-sn-glycerol ⇌ H+ + UDP + Monoglucosyl-1,2 dianteisoheptadecanoylglycerol | cytosol | - | - | -
anteisoheptadecanoyl-UDP-glucosyltransferase (diglucosyl) | UDPglucose + Monoglucosyl-1,2 dianteisoheptadecanoylglycerol ⇌ H+ + UDP + Diglucosyl-1,2 dianteisoheptadecanoylglycerol | cytosol | - | - | -
anteisoheptadecanoyl-Diacylglycerol kinase | ATP + 1,2-Dianteisoheptadecanoyl-sn-glycerol → H+ + ADP + 1,2-dianteisoheptadecanoyl-sn-glycerol 3-phosphate (14-methyl-hexadecanoyl, anteiso-C17) | cytosol | - | 879088.6.peg.1485 | -
isotetradecanoyl-glycerol-3-phosphate O-acyltransferase | H+ + fa1coa,Iso-C14:0 CoA Isotetradecanoyl-CoA + Glycerol 3-phosphate → CoA + 1-isotetradecanoyl-sn-glycerol 3-phosphate (12-methyl-tridecanoyl, iso-C14) | cytosol | - | 879088.6.peg.1304 and (879088.6.peg.1834 or 879088.6.peg.1835) | -
isotetradecanoyl-1-acylglycerol-3-phosphate O-acyltransferase | fa1coa,Iso-C14:0 CoA Isotetradecanoyl-CoA + 1-isotetradecanoyl-sn-glycerol 3-phosphate (12-methyl-tridecanoyl, iso-C14) → H+ + CoA + 1,2-diisotetradecanoyl-sn-glycerol 3-phosphate (12-methyl-tridecanoyl, iso-C14) | cytosol | - | 879088.6.peg.1668 | -
isotetradecanoyl-phosphatidate cytidylyltransferase | H+ + 1,2-diisotetradecanoyl-sn-glycerol 3-phosphate (12-methyl-tridecanoyl, iso-C14) + CTP → Diphosphate + CDP-1,2-diisotetradecanoylglycerol (12-methyl-tridecanoyl, iso-C14) | cytosol | - | 879088.6.peg.1336 | -
isotetradecanoyl-CDPdiacylglycerolsn-glycerol-3-phosphate 3-phosphatidyltransferase | CDP-1,2-diisotetradecanoylglycerol (12-methyl-tridecanoyl, iso-C14) + Glycerol 3-phosphate → H+ + CMP + Phosphatidylglycerophosphate (12-methyltridecanoyl, iso-C14) | cytosol | - | 879088.6.peg.1417 | -
isopentadecanoyl-glycerol-3-phosphate O-acyltransferase | H+ + fa3coa,Iso-C15:0 CoA Isopentadecanoyl-CoA + Glycerol 3-phosphate → CoA + 1-isopentadecanoyl-sn-glycerol 3-phosphate (13-methyl-tetradecanoyl, iso-C15) | cytosol | - | 879088.6.peg.1304 and (879088.6.peg.1834 or 879088.6.peg.1835) | -
isopentadecanoyl-1-acylglycerol-3-phosphate O-acyltransferase | fa3coa,Iso-C15:0 CoA Isopentadecanoyl-CoA + 1-isopentadecanoyl-sn-glycerol 3-phosphate (13-methyl-tetradecanoyl, iso-C15) → H+ + CoA + 1,2-diisopentadecanoyl-sn-glycerol 3-phosphate (13-methyl-tetradecanoyl, iso-C15) | cytosol | - | 879088.6.peg.1668 | -
isopentadecanoyl-phosphatidate cytidylyltransferase | H+ + 1,2-diisopentadecanoyl-sn-glycerol 3-phosphate (13-methyl-tetradecanoyl, iso-C15) + CTP → Diphosphate + CDP-1,2-diisopentadecanoylglycerol (13-methyl-tetradecanoyl, iso-C15) | cytosol | - | 879088.6.peg.1336 | -
isopentadecanoyl-CDPdiacylglycerolsn-glycerol-3-phosphate 3-phosphatidyltransferase | CDP-1,2-diisopentadecanoylglycerol (13-methyl-tetradecanoyl, iso-C15) + Glycerol 3-phosphate → H+ + CMP + Phosphatidylglycerophosphate (13-methyltetradecanoyl, iso-C15) | cytosol | - | 879088.6.peg.1417 | -
isohexadecanoyl-glycerol-3-phosphate O-acyltransferase | H+ + fa6coa,Iso-C16:0 CoA Isohexadecanoyl-CoA + Glycerol 3-phosphate → CoA + 1-isohexadecanoyl-sn-glycerol 3-phosphate (14-methyl-pentadecanoyl, iso-C16) | cytosol | - | 879088.6.peg.1304 and (879088.6.peg.1834 or 879088.6.peg.1835) | -
isohexadecanoyl-1-acylglycerol-3-phosphate O-acyltransferase | fa6coa,Iso-C16:0 CoA Isohexadecanoyl-CoA + 1-isohexadecanoyl-sn-glycerol 3-phosphate (14-methyl-pentadecanoyl, iso-C16) → H+ + CoA + 1,2-diisohexadecanoyl-sn-glycerol 3-phosphate (14-methyl-pentadecanoyl, iso-C16) | cytosol | - | 879088.6.peg.1668 | -
isohexadecanoyl-phosphatidate cytidylyltransferase | H+ + 1,2-diisohexadecanoyl-sn-glycerol 3-phosphate (14-methyl-pentadecanoyl, iso-C16) + CTP → Diphosphate + CDP-1,2-diisohexadecanoylglycerol (14-methyl-pentadecanoyl, iso-C16) | cytosol | - | 879088.6.peg.1336 | -
isohexadecanoyl-CDPdiacylglycerolsn-glycerol-3-phosphate 3-phosphatidyltransferase | CDP-1,2-diisohexadecanoylglycerol (14-methyl-pentadecanoyl, iso-C16) + Glycerol 3-phosphate → H+ + CMP + Phosphatidylglycerophosphate (14-methylpentadecanoyl, iso-C16) | cytosol | - | 879088.6.peg.1417 | -
isoheptadecanoyl-glycerol-3-phosphate O-acyltransferase | fa11coa, Iso-C17:0 CoA Isoheptadecanoyl-CoA + Glycerol 3-phosphate → CoA + 1-isoheptadecanoyl-sn-glycerol 3-phosphate (15-methyl-hexadecanoyl, iso-C17) | cytosol | - | 879088.6.peg.1304 and (879088.6.peg.1834 or 879088.6.peg.1835) | -
isoheptadecanoyl-1-acylglycerol-3-phosphate O-acyltransferase | fa11coa, Iso-C17:0 CoA Isoheptadecanoyl-CoA + 1-isoheptadecanoyl-sn-glycerol 3-phosphate (15-methyl-hexadecanoyl, iso-C17) → CoA + 1,2-diisoheptadecanoyl-sn-glycerol 3-phosphate (15-methyl-hexadecanoyl, iso-C17) | cytosol | - | 879088.6.peg.1668 | -
isoheptadecanoyl-phosphatidate cytidylyltransferase | H+ + 1,2-diisoheptadecanoyl-sn-glycerol 3-phosphate (15-methyl-hexadecanoyl, iso-C17) + CTP → Diphosphate + CDP-1,2-diisoheptadecanoylglycerol (15-methyl-hexadecanoyl, iso-C17) | cytosol | - | 879088.6.peg.1336 | -
isoheptadecanoyl-CDPdiacylglycerolsn-glycerol-3-phosphate 3-phosphatidyltransferase | CDP-1,2-diisoheptadecanoylglycerol (15-methyl-hexadecanoyl, iso-C17) + Glycerol 3-phosphate → H+ + CMP + Phosphatidylglycerophosphate (15-methyl-hexadecanoyl, iso-C17) | cytosol | - | 879088.6.peg.1417 | -
isoheptadecanoyl-Phosphatidylglycerophosphate phosphohydrolase | H2O + Phosphatidylglycerophosphate (15-methyl-hexadecanoyl, iso-C17) → phosphate + Phosphatidylglycerol (15-methyl-hexadecanoyl, iso-C17) | cytosol | - | - | -
isoheptadecanoyl-CDPdiacylglycerol-serine O-phosphatidyltransferase | CDP-1,2-diisoheptadecanoylglycerol (15-methyl-hexadecanoyl, iso-C17) + L-serine → H+ + CMP + Phosphatidylserine (15-methyl-hexadecanoyl, iso-C17) | cytosol | - | - | -
isoheptadecanoyl-phosphatidylserine decarboxylase | H+ + Phosphatidylserine (15-methyl-hexadecanoyl, iso-C17) → CO2 + Phosphatidylethanolamine (15-methyl-hexadecanoyl, iso-C17) | cytosol | - | - | -
isoheptadecanoyl-phosphatidic acid phosphatase | H2O + 1,2-diisoheptadecanoyl-sn-glycerol 3-phosphate (15-methyl-hexadecanoyl, iso-C17) → phosphate + 1,2-Diisoheptadecanoyl-sn-glycerol | cytosol | - | - | -
isoheptadecanoyl-Diacylglycerol kinase | ATP + 1,2-Diisoheptadecanoyl-sn-glycerol → H+ + ADP + 1,2-diisoheptadecanoyl-sn-glycerol 3-phosphate (15-methyl-hexadecanoyl, iso-C17) | cytosol | - | 879088.6.peg.1485 | -
glycerol-3-phosphate cytidylyltransferase | H+ + CTP + Glycerol 3-phosphate → Diphosphate + CDPglycerol | cytosol | 2.7.7.39 | 879088.6.peg.1111 | -
glycerol-3-phosphate dehydrogenase (NAD) | NAD+ + Glycerol 3-phosphate ⇌ H+ + NADH + Dihydroxyacetone phosphate | cytosol | 1.1.1.8, 1.1.1.94 | 879088.6.peg.1961 | -
glycerol-3-phosphate dehydrogenase (NADP) | NADP+ + Glycerol 3-phosphate ⇌ H+ + NADPH + Dihydroxyacetone phosphate | cytosol | 1.1.1.94 | 879088.6.peg.1961 | -
glycerol 3 phosphate dehydrogenase FAD | FAD + Glycerol 3-phosphate ⇌ FADH2 + Dihydroxyacetone phosphate | cytosol | - | 879088.6.peg.1313 | -
glycerol-3-phosphate dehydrogenase (ubiquinone-8) | Ubiquinone-8 + Glycerol 3-phosphate → Ubiquinol-8 + Dihydroxyacetone phosphate | cytosol | - | 879088.6.peg.1313 | -
glycerol-3-phosphate dehydrogenase (menaquinone-8) | Menaquinone 8 + Glycerol 3-phosphate → Menaquinol 8 + Dihydroxyacetone phosphate | cytosol | - | 879088.6.peg.1313 | -
glycerol-3-phosphate dehydrogenase (demethylmenaquinone-8) | 2-Demethylmenaquinone 8 + Glycerol 3-phosphate → Dihydroxyacetone phosphate + 2-Demethylmenaquinol 8 | cytosol | 1.1.99.5 | 879088.6.peg.1313 | -
Phosphatidylserine syntase (n-C18:0) | CDP-1,2-dioctadecanoylglycerol + L-serine → H+ + CMP + phosphatidylserine (dioctadecanoyl, n-C18:0) | cytosol | 2.7.8.8 | - | -
Phosphatidylserine decarboxylase (n-C18:0) | H+ + phosphatidylserine (dioctadecanoyl, n-C18:0) → CO2 + phosphatidylethanolamine (dioctadecanoyl, n-C18:0) | cytosol | 4.1.1.65 | - | -
apolipoprotein N acyl transferase | H2O + Acetyl-CoA + 2,3,4,5-Tetrahydrodipicolinate ⇌ CoA + N Acetyl L 2 amino 6 oxopimelate | cytosol | - | 879088.6.peg.1036 | -
diacylglycerol kinase (n-C12:0) | ATP + 1,2-Diacyl-sn-glycerol (didodecanoyl, n-C12:0) → H+ + ADP + 1,2-didodecanoyl-sn-glycerol 3-phosphate | cytosol | - | 879088.6.peg.1485 | -
diacylglycerol kinase (n-C14:0) | ATP + 1,2-Diacyl-sn-glycerol (ditetradecanoyl, n-C14:0) → H+ + ADP + 1,2-ditetradecanoyl-sn-glycerol 3-phosphate | cytosol | - | 879088.6.peg.1485 | -
diacylglycerol kinase (n-C14:1) | ATP + 1,2-Diacyl-sn-glycerol (ditetradec-7-enoyl, n-C14:1) → H+ + ADP + 1,2-ditetradec-7-enoyl-sn-glycerol 3-phosphate | cytosol | - | 879088.6.peg.1485 | -
diacylglycerol kinase (n-C16:0) | ATP + 1,2-Diacyl-sn-glycerol (dihexadecanoyl, n-C16:0) → H+ + ADP + 1,2-dihexadecanoyl-sn-glycerol 3-phosphate | cytosol | 2.7.1.107 | 879088.6.peg.1485 | -
diacylglycerol kinase (n-C16:1) | ATP + 1,2-Diacyl-sn-glycerol (dihexadec-9-enoyl, n-C16:1) → H+ + ADP + 1,2-dihexadec-9-enoyl-sn-glycerol 3-phosphate | cytosol | - | 879088.6.peg.1485 | -
diacylglycerol kinase (n-C18:1) | ATP + 1,2-Diacyl-sn-glycerol (dioctadec-11-enoyl, n-C18:1) → H+ + ADP + 1,2-dioctadec-11-enoyl-sn-glycerol 3-phosphate | cytosol | - | 879088.6.peg.1485 | -
Glycerophosphodiester phosphodiesterase (Glycerophosphocholine) | H2O + sn-Glycero-3-phosphocholine → H+ + Choline + Glycerol 3-phosphate | cytosol | 3.1.4.2, 3.1.4.46 | 879088.6.peg.646 or 879088.6.peg.1312 | -
anteisopentadecanoyl-Diacylglycerol kinase | ATP + 1,2-Dianteisopentadecanoyl-sn-glycerol → H+ + ADP + 1,2-dianteisopentadecanoyl-sn-glycerol 3-phosphate (12-methyl-tetradecanoyl, anteiso-C15) | cytosol | - | 879088.6.peg.1485 | -
isohexadecanoyl-Diacylglycerol kinase | ATP + 1,2-Diisohexadecanoyl-sn-glycerol → H+ + ADP + 1,2-diisohexadecanoyl-sn-glycerol 3-phosphate (14-methyl-pentadecanoyl, iso-C16) | cytosol | - | 879088.6.peg.1485 | -
isopentadecanoyl-Diacylglycerol kinase | ATP + 1,2-Diisopentadecanoyl-sn-glycerol → H+ + ADP + 1,2-diisopentadecanoyl-sn-glycerol 3-phosphate (13-methyl-tetradecanoyl, iso-C15) | cytosol | - | 879088.6.peg.1485 | -
isotetradecanoyl-Diacylglycerol kinase | ATP + 1,2-Diisotetradecanoyl-sn-glycerol → H+ + ADP + 1,2-diisotetradecanoyl-sn-glycerol 3-phosphate (12-methyl-tridecanoyl, iso-C14) | cytosol | - | 879088.6.peg.1485 | -
Lysophospholipase L1 (2-acylglycerophosphoethanolamine, n-C12:0) | H2O + 1-Acyl-sn-glycero-3-phosphoethanolamine (n-C12:0) → H+ + laurate + sn-Glycero-3-phosphoethanolamine | cytosol | - | 879088.6.peg.1278 | -
Glycerophosphodiester phosphodiesterase (Glycerophosphoethanolamine) | H2O + sn-Glycero-3-phosphoethanolamine → H+ + Ethanolamine + Glycerol 3-phosphate | cytosol | 3.1.4.2, 3.1.4.46 | 879088.6.peg.646 or 879088.6.peg.1312 | -
Lysophospholipase L1 (2-acylglycerophosphoethanolamine, n-C14:0) | H2O + 1-Acyl-sn-glycero-3-phosphoethanolamine (n-C14:0) → H+ + tetradecanoate (n-C14:0) + sn-Glycero-3-phosphoethanolamine | cytosol | - | 879088.6.peg.1278 | -
Lysophospholipase L1 (2-acylglycerophosphoethanolamine, n-C14:1) | H2O + 1-Acyl-sn-glycero-3-phosphoethanolamine (n-C14:1) → H+ + sn-Glycero-3-phosphoethanolamine + tetradecenoate (n-C14:1) | cytosol | - | 879088.6.peg.1278 | -
Lysophospholipase L1 (2-acylglycerophosphoethanolamine, n-C16:0) | H2O + 1-Acyl-sn-glycero-3-phosphoethanolamine (n-C16:0) → H+ + Hexadecanoate (n-C16:0) + sn-Glycero-3-phosphoethanolamine | cytosol | - | 879088.6.peg.1278 | -
Lysophospholipase L1 (2-acylglycerophosphoethanolamine, n-C16:1) | H2O + 1-Acyl-sn-glycero-3-phosphoethanolamine (n-C16:1) → H+ + Hexadecenoate (n-C16:1) + sn-Glycero-3-phosphoethanolamine | cytosol | - | 879088.6.peg.1278 | -
Lysophospholipase L1 (2-acylglycerophosphoethanolamine, n-C18:0) | H2O + 1-Acyl-sn-glycero-3-phosphoethanolamine (n-C18:0) → H+ + octadecanoate (n-C18:0) + sn-Glycero-3-phosphoethanolamine | cytosol | - | 879088.6.peg.1278 | -
Lysophospholipase L1 (2-acylglycerophosphoethanolamine, n-C18:1) | H2O + 1-Acyl-sn-glycero-3-phosphoethanolamine (n-C18:1) → H+ + octadecenoate (n-C18:1) + sn-Glycero-3-phosphoethanolamine | cytosol | - | 879088.6.peg.1278 | -
Lysophospholipase L1 (2-acylglycerophosphoglycerol, n-C12:0) | H2O + 1-Acyl-sn-glycero-3-phosphoglycerol (n-C12:0) → H+ + laurate + Glycerophosphoglycerol | cytosol | - | 879088.6.peg.1278 | -
Glycerophosphodiester phosphodiesterase (Glycerophosphoglycerol) | H2O + Glycerophosphoglycerol → H+ + Glycerol + Glycerol 3-phosphate | cytosol | 3.1.4.46 | 879088.6.peg.646 or 879088.6.peg.1312 | -
Lysophospholipase L1 (2-acylglycerophosphoglycerol, n-C14:0) | H2O + 1-Acyl-sn-glycero-3-phosphoglycerol (n-C14:0) → H+ + tetradecanoate (n-C14:0) + Glycerophosphoglycerol | cytosol | - | 879088.6.peg.1278 | -
Lysophospholipase L1 (2-acylglycerophosphoglycerol, n-C14:1) | H2O + 1-Acyl-sn-glycero-3-phosphoglycerol (n-C14:1) → H+ + Glycerophosphoglycerol + tetradecenoate (n-C14:1) | cytosol | - | 879088.6.peg.1278 | -
Lysophospholipase L1 (2-acylglycerophosphoglycerol, n-C16:0) | H2O + 1-Acyl-sn-glycero-3-phosphoglycerol (n-C16:0) → H+ + Hexadecanoate (n-C16:0) + Glycerophosphoglycerol | cytosol | - | 879088.6.peg.1278 | -
Lysophospholipase L1 (2-acylglycerophosphoglycerol, n-C16:1) | H2O + 1-Acyl-sn-glycero-3-phosphoglycerol (n-C16:1) → H+ + Hexadecenoate (n-C16:1) + Glycerophosphoglycerol | cytosol | - | 879088.6.peg.1278 | -
Lysophospholipase L1 (2-acylglycerophosphoglycerol, n-C18:0) | H2O + 1-Acyl-sn-glycero-3-phosphoglycerol (n-C18:0) → H+ + octadecanoate (n-C18:0) + Glycerophosphoglycerol | cytosol | - | 879088.6.peg.1278 | -
Lysophospholipase L1 (2-acylglycerophosphoglycerol, n-C18:1) | H2O + 1-Acyl-sn-glycero-3-phosphoglycerol (n-C18:1) → H+ + octadecenoate (n-C18:1) + Glycerophosphoglycerol | cytosol | - | 879088.6.peg.1278 | -
Lysophospholipase L2 (2-acylglycerophosphotidate, n-C12:0) | H2O + 2-dodecanoyl-sn-glycerol 3-phosphate → 2 H+ + laurate + Glycerol 3-phosphate | cytosol | 3.1.1.5 | 879088.6.peg.1278 | -
Lysophospholipase L2 (2-acylglycerophosphotidate, n-C14:0) | H2O + 2-tetradecanoyl-sn-glycerol 3-phosphate → 2 H+ + tetradecanoate (n-C14:0) + Glycerol 3-phosphate | cytosol | 3.1.1.5 | 879088.6.peg.1278 | -
Lysophospholipase L2 (2-acylglycerophosphotidate, n-C14:1) | H2O + 2-tetradec-7-enoyl-sn-glycerol 3-phosphate → 2 H+ + Glycerol 3-phosphate + tetradecenoate (n-C14:1) | cytosol | 3.1.1.5 | 879088.6.peg.1278 | -
Lysophospholipase L2 (2-acylglycerophosphotidate, n-C16:0) | H2O + 2-hexadecanoyl-sn-glycerol 3-phosphate → 2 H+ + Hexadecanoate (n-C16:0) + Glycerol 3-phosphate | cytosol | 3.1.1.5 | 879088.6.peg.1278 | -
Lysophospholipase L2 (2-acylglycerophosphotidate, n-C16:1) | H2O + 2-hexadec-9-enoyl-sn-glycerol 3-phosphate → 2 H+ + Hexadecenoate (n-C16:1) + Glycerol 3-phosphate | cytosol | - | 879088.6.peg.1278 | -
Lysophospholipase L2 (2-acylglycerophosphotidate, n-C18:0) | H2O + 2-octadecanoyl-sn-glycerol 3-phosphate → 2 H+ + octadecanoate (n-C18:0) + Glycerol 3-phosphate | cytosol | 3.1.1.5 | 879088.6.peg.1278 | -
Lysophospholipase L2 (2-acylglycerophosphotidate, n-C18:1) | H2O + 2-octadec-11-enoyl-sn-glycerol 3-phosphate → 2 H+ + octadecenoate (n-C18:1) + Glycerol 3-phosphate | cytosol | - | 879088.6.peg.1278 | -
Lysophospholipase L2 (2-acylglycerophosphoethanolamine, n-C12:0) | H2O + 2-Acyl-sn-glycero-3-phosphoethanolamine (n-C12:0) → H+ + laurate + sn-Glycero-3-phosphoethanolamine | cytosol | - | 879088.6.peg.1278 | -
Lysophospholipase L2 (2-acylglycerophosphoethanolamine, n-C14:0) | H2O + 2-Acyl-sn-glycero-3-phosphoethanolamine (n-C14:0) → H+ + tetradecanoate (n-C14:0) + sn-Glycero-3-phosphoethanolamine | cytosol | - | 879088.6.peg.1278 | -
Lysophospholipase L2 (2-acylglycerophosphoethanolamine, n-C14:1) | H2O + 2-Acyl-sn-glycero-3-phosphoethanolamine (n-C14:1) → H+ + sn-Glycero-3-phosphoethanolamine + tetradecenoate (n-C14:1) | cytosol | - | 879088.6.peg.1278 | -
Lysophospholipase L2 (2-acylglycerophosphoethanolamine, n-C16:0) | H2O + 2-Acyl-sn-glycero-3-phosphoethanolamine (n-C16:0) → H+ + Hexadecanoate (n-C16:0) + sn-Glycero-3-phosphoethanolamine | cytosol | 3.1.1.5 | 879088.6.peg.1278 | -
Lysophospholipase L2 (2-acylglycerophosphoethanolamine, n-C16:1) | H2O + 2-Acyl-sn-glycero-3-phosphoethanolamine (n-C16:1) → H+ + Hexadecenoate (n-C16:1) + sn-Glycero-3-phosphoethanolamine | cytosol | - | 879088.6.peg.1278 | -
Lysophospholipase L2 (2-acylglycerophosphoethanolamine, n-C18:0) | H2O + 2-Acyl-sn-glycero-3-phosphoethanolamine (n-C18:0) → H+ + octadecanoate (n-C18:0) + sn-Glycero-3-phosphoethanolamine | cytosol | 3.1.1.5 | 879088.6.peg.1278 | -
Lysophospholipase L2 (2-acylglycerophosphoethanolamine, n-C18:1) | H2O + 2-Acyl-sn-glycero-3-phosphoethanolamine (n-C18:1) → H+ + octadecenoate (n-C18:1) + sn-Glycero-3-phosphoethanolamine | cytosol | - | 879088.6.peg.1278 | -
Lysophospholipase L2 (2-acylglycerophosphoglycerol, n-C12:0) | H2O + 2-Acyl-sn-glycero-3-phosphoglycerol (n-C12:0) → H+ + laurate + Glycerophosphoglycerol | cytosol | - | 879088.6.peg.1278 | -
Lysophospholipase L2 (2-acylglycerophosphoglycerol, n-C14:0) | H2O + 2-Acyl-sn-glycero-3-phosphoglycerol (n-C14:0) → H+ + tetradecanoate (n-C14:0) + Glycerophosphoglycerol | cytosol | - | 879088.6.peg.1278 | -
Lysophospholipase L2 (2-acylglycerophosphoglycerol, n-C14:1) | H2O + 2-Acyl-sn-glycero-3-phosphoglycerol (n-C14:1) → H+ + Glycerophosphoglycerol + tetradecenoate (n-C14:1) | cytosol | - | 879088.6.peg.1278 | -
Lysophospholipase L2 (2-acylglycerophosphoglycerol, n-C16:0) | H2O + 2-Acyl-sn-glycero-3-phosphoglycerol (n-C16:0) → H+ + Hexadecanoate (n-C16:0) + Glycerophosphoglycerol | cytosol | - | 879088.6.peg.1278 | -
Lysophospholipase L2 (2-acylglycerophosphoglycerol, n-C16:1) | H2O + 2-Acyl-sn-glycero-3-phosphoglycerol (n-C16:1) → H+ + Hexadecenoate (n-C16:1) + Glycerophosphoglycerol | cytosol | - | 879088.6.peg.1278 | -
Lysophospholipase L2 (2-acylglycerophosphoglycerol, n-C18:0) | H2O + 2-Acyl-sn-glycero-3-phosphoglycerol (n-C18:0) → H+ + octadecanoate (n-C18:0) + Glycerophosphoglycerol | cytosol | - | 879088.6.peg.1278 | -
Lysophospholipase L2 (2-acylglycerophosphoglycerol, n-C18:1) | H2O + 2-Acyl-sn-glycero-3-phosphoglycerol (n-C18:1) → H+ + octadecenoate (n-C18:1) + Glycerophosphoglycerol | cytosol | - | 879088.6.peg.1278 | -

Genes: 879088.6.peg.1833, 879088.6.peg.1668, 879088.6.peg.1036, 879088.6.peg.8, 879088.6.peg.2511, 879088.6.peg.1485, 879088.6.peg.1336, 879088.6.peg.1304, 879088.6.peg.1834, 879088.6.peg.1835, 879088.6.peg.1111, 879088.6.peg.1961, 879088.6.peg.1313, 879088.6.peg.1760, 879088.6.peg.1560, 879088.6.peg.646, 879088.6.peg.1312, 879088.6.peg.1278, 879088.6.peg.1417

Subsystem: Glycerophospholipid metabolism